AGORA 1.03 Moraxella catarrhalis RH4: Ubiquinone and other terpenoid-quinone biosynthesis
Organism: Moraxella catarrhalis RH4
15 reactions and 10 genes.

1. oxidoreductase (2OMMBOX)
   2-Octaprenyl-3-methyl-6-methoxy-1,4-benzoquinone + NADPH + O2 → H2O + NADP+ + 2-Octaprenyl-3-methyl-5-hydroxy-6-methoxy-1,4-benzoquinone  (cytosol)
   Genes: g.3162.peg.808

2. 3-demethylubiquinone-9 3-o-methyltransferase (DMQMT2)
   S-Adenosyl-L-methionine + 2-Octaprenyl-3-methyl-5-hydroxy-6-methoxy-1,4-benzoquinone ⇌ S-Adenosyl-L-homocysteine + Ubiquinone-8  (cytosol)
   Genes: g.3162.peg.9

3. S-adenosylmethione:2-demthylmenaquinole methyltransferase (menaquinone 8) (AMMQLT8), EC 2.1.1.163
   2-Demethylmenaquinol 8 + S-Adenosyl-L-methionine → S-Adenosyl-L-homocysteine + H+ + Menaquinol 8  (cytosol)
   Genes: 749219.3.peg.634

4. Chorismate pyruvate lyase (CHRPL), EC 4.1.3.40
   chorismate → 4-hydroxybenzoate + pyruvate  (cytosol)
   Genes: 749219.3.peg.1612

5. Hydroxybenzoate octaprenyltransferase (HBZOPT), EC 2.5.1.39
   4-hydroxybenzoate + all-trans-Octaprenyl diphosphate → 3-Octaprenyl-4-hydroxybenzoate + Diphosphate  (cytosol)
   Genes: 749219.3.peg.1334

6. Octaprenyl-hydroxybenzoate decarboxylase (OPHBDC), EC 4.1.1.98
   3-Octaprenyl-4-hydroxybenzoate + H+ → 2-Octaprenylphenol + CO2  (cytosol)
   Genes: 749219.3.peg.508

7. R04987 (NOPHMO)
   2-Octaprenylphenol + H+ + NADPH + O2 → 2-Octaprenyl-6-hydroxyphenol + H2O + NADP+  (cytosol)
   Genes: g.3162.peg.1131

8. 2-octaprenyl-6-hydroxyphenol methylase (OHPHM), EC 2.1.1.222
   2-Octaprenyl-6-hydroxyphenol + S-Adenosyl-L-methionine → 2-Octaprenyl-6-methoxyphenol + S-Adenosyl-L-homocysteine + H+  (cytosol)
   Genes: 749219.3.peg.1807

9. 2-octaprenyl-6-methoxyphenol hydroxylase (2OMPHH)
   2-Octaprenyl-6-methoxyphenol + O2 → 2-Octaprenyl-6-methoxy-1,4-benzoquinone + H2O  (cytosol)
   Genes: g.3162.peg.619

10. 2-octaprenyl-6-methoxyphenol hydroxylase (anaerobic) (OMPHHX3)
   2-Octaprenyl-6-methoxyphenol + 2 ATP + 3 H2O + NAD+ → 2-Octaprenyl-6-methoxy-1,4-benzoquinol + 2 ADP + 3 H+ + NADH + 2 phosphate  (cytosol)

11. 2-Octaprenyl-6-methoxy-benzoquinol methylase (OMBZLM), EC 2.1.1.201
   2-Octaprenyl-6-methoxy-1,4-benzoquinol + S-Adenosyl-L-methionine → 2-Octaprenyl-3-methyl-6-methoxy- 1,4-benzoquinol + S-Adenosyl-L-homocysteine + H+  (cytosol)
   Genes: 749219.3.peg.634

12. 2-Octaprenyl-3-methyl-6-methoxy-1,4-benzoquinol hydroxylase (anaerobic) (OMMBLHX3)
   2-Octaprenyl-3-methyl-6-methoxy- 1,4-benzoquinol + 2 ATP + 3 H2O + NAD+ → 2-Octaprenyl-3-methyl-5-hydroxy-6-methoxy-1,4-benzoquinol + 2 ADP + 3 H+ + NADH + 2 phosphate  (cytosol)

13. 3-Dimethylubiquinonol 3-methyltransferase (DMQMT), EC 2.1.1.64
   2-Octaprenyl-3-methyl-5-hydroxy-6-methoxy-1,4-benzoquinol + S-Adenosyl-L-methionine → S-Adenosyl-L-homocysteine + H+ + Ubiquinol-8  (cytosol)
   Genes: 749219.3.peg.1807

14. 2-Octaprenylphenol hydroxylase (OPHHX)
   2-Octaprenylphenol + 0.5 O2 → 2-Octaprenyl-6-hydroxyphenol  (cytosol)
   Genes: 749219.3.peg.632

15. 2-Octaprenylphenol hydroxylase (anaerobic) (OPHHX3)
   2-Octaprenylphenol + 2 ATP + 3 H2O + NAD+ → 2-Octaprenyl-6-hydroxyphenol + 2 ADP + 3 H+ + NADH + 2 phosphate  (cytosol)

Genes: g.3162.peg.808, g.3162.peg.619, 749219.3.peg.634, 749219.3.peg.1612, 749219.3.peg.1807, g.3162.peg.9, 749219.3.peg.1334, g.3162.peg.1131, 749219.3.peg.508, 749219.3.peg.632